One subsystem of AGORA2 Escherichia coli 95 0943, a genome-scale metabolic model of Escherichia coli 95 0943, version 2.01: 45 reactions and 73 genes.

1. 1-Pyrroline-4-hydroxy-2-carboxylate aminohydrolase (decyclizing), EC 3.5.4.22
   1-Pyrroline-4-hydroxy-2-carboxylate + H2O + H+ <-> 2,5-Dioxopentanoate + Ammonium  (cytosol)
   Genes: EC950943_RS21965
   MetaNetX MNXR93752

2. 5-deoxyadenosine nuclosidase
   5-Deoxyadenosine + H2O -> 5-deoxyribose + Adenine  (cytosol)

3. Trans-aconitate methyltransferase, EC 2.1.1.144
   trans-Aconitate + S-Adenosyl-L-methionine -> E-3-carboxy-2-pentenedioate 6-methyl ester + S-Adenosyl-L-homocysteine  (cytosol)
   Genes: EC950943_RS14695 or WP_001286577.1
   MetaNetX MNXR441

4. S-Adenosyl-L-methionine:[myelin-basic-protein]-arginine N-omega methyltransferase
   S-Adenosyl-L-methionine + [Myeline basic protein] L-arginine <-> S-Adenosyl-L-homocysteine + H+ + [Myeline basic protein] N(omega)-methyl-L-arginine  (cytosol)
   Genes: WP_000096047.1

5. acetylornithine transaminase, EC 2.6.1.11
   N(2)-acetyl-L-ornithine + 2-Oxoglutarate <-> 2-acetamido-5-oxopentanoate + L-glutamate  (cytosol)
   Genes: 1005408.3.5007_7.peg
   MetaNetX MNXR30610

6. glutamate 5-kinase, EC 2.7.2.11
   ATP + L-glutamate -> ADP + L-Glutamate 5-phosphate  (cytosol)
   Genes: 1005408.3.405.peg
   MetaNetX MNXR32778

7. Glutamate-5-semialdehyde dehydrogenase, reversible, EC 1.2.1.41
   L-Glutamate 5-phosphate + H+ + NADPH <-> L-Glutamate 5-semialdehyde + NADP+ + phosphate  (cytosol)
   Genes: EC950943_RS22875
   MetaNetX MNXR2454

8. ornithine transacetylase, EC 2.3.1.35
   N(2)-acetyl-L-ornithine + L-glutamate <-> N-acetyl-L-glutamate(2-) + Ornithine  (cytosol)
   Genes: 1005408.3.5006.peg
   MetaNetX MNXR32051

9. acetylglutamate kinase, EC 2.7.2.8
   N-acetyl-L-glutamate(2-) + ATP -> N-acetyl-L-gamma-glutamyl phosphate(3-) + ADP  (cytosol)
   Genes: (EC950943_RS01715 or WP_001295507.1) or (WP_001295507.1 or EC950943_RS01715)
   MetaNetX MNXR382

10. L-Arginine:glycine amidinotransferase
   4-Aminobutanoate + L-arginine <-> 4-Guanidinobutanoate + Ornithine  (cytosol)
   Genes: EC950943_RS09215 or EC950943_RS24130 or EC950943_RS01770 or EC950943_RS19935

11. 4-Guanidinobutanoate amidinohydrolase
   4-Guanidinobutanoate + H2O <-> 4-Aminobutanoate + Urea  (cytosol)
   Genes: EC950943_RS22350 or WP_001301830.1

12. urease, EC 3.5.1.5
   H2O + 2 H+ + Urea -> CO2 + 2 Ammonium  (cytosol)
   Genes: (EC950943_RS0125750 and EC950943_RS18225 and EC950943_RS18220) or ((EC950943_RS18205 or WP_001021389.1) and (EC950943_RS18210 or WP_001142971.1) and EC950943_RS18230 and (EC950943_RS18215 or WP_000966485.1))
   MetaNetX MNXR84402

13. Adenosylmethionine Decarboxylase, EC 4.1.1.50
   S-Adenosyl-L-methionine + H+ -> S-Adenosylmethioninamine + CO2  (cytosol)
   Genes: EC950943_RS23600
   Rhea 15984; KEGG R00178; MetaNetX MNXR95455

14. allophanate hydrolase, EC 3.5.1.54
   Allophanate + H2O + 3 H+ -> 2 CO2 + 2 Ammonium  (cytosol)
   Genes: EC950943_RS20635 and EC950943_RS20630
   MetaNetX MNXR81667

15. amidase, EC 3.5.1.4
   4-Guanidinobutanamide + H2O -> 4-Guanidinobutanoate + Ammonium  (cytosol)
   Genes: EC950943_RS22995
   MetaNetX MNXR81677

16. amidase, EC 3.5.1.4
   H2O + 2-Phenylacetamide -> Ammonium + phenylacetate  (cytosol)
   Genes: EC950943_RS22995
   MetaNetX MNXR81678

17. amidase, EC 3.5.1.4
   Acetamide + H2O -> Acetate + Ammonium  (cytosol)
   Genes: EC950943_RS22995
   MetaNetX MNXR81680

18. amidase, EC 3.5.1.4
   Acrylamide + H2O -> acrylate + Ammonium  (cytosol)
   Genes: EC950943_RS22995
   MetaNetX MNXR81681

19. arginine decarboxylase, EC 4.1.1.19
   L-arginine + H+ -> agmatinium(2+) + CO2  (cytosol)
   Genes: EC950943_RS00910 or EC950943_RS06845 or (WP_000978640.1 or WP_001295380.1)
   MetaNetX MNXR778

20. agmatinase, EC 3.5.3.11
   agmatinium(2+) + H2O -> Putrescine + Urea  (cytosol)
   Genes: WP_000105566.1 or EC950943_RS06855
   MetaNetX MNXR558

21. Spermidine:putrescine 4-aminobutyltransferase
   Putrescine + Spermidine <-> trimethylenediaminium + Homospermidine  (cytosol)
   Genes: EC950943_RS01810 or WP_001301705.1

22. Putrescine:putrescine 4-aminobutyltransferase (ammonia-forming)
   2 Putrescine <-> Homospermidine + Ammonium  (cytosol)
   Genes: EC950943_RS01810 or WP_001301705.1

23. Putrescine Transaminase, EC 2.6.1.29
   2-Oxoglutarate + Putrescine -> 4-Aminobutanal + L-glutamate  (cytosol)
   Genes: WP_001303670.1 or EC950943_RS06215
   MetaNetX MNXR32288

24. Arginine racemase
   L-arginine <-> D-arginine  (cytosol)
   Genes: EC950943_RS02285 or EC950943_RS09925

25. Arginine succinyltransferase, EC 2.3.1.109
   L-arginine + Succinyl-CoA -> CoA + H+ + N2-Succinyl-L-arginine  (cytosol)
   Genes: EC950943_RS13325 or WP_000989419.1
   MetaNetX MNXR879

26. Succinylarginine dihydrolase, EC 2.6.1.69
   2 H2O + 2 H+ + N2-Succinyl-L-arginine -> CO2 + 2 Ammonium + N2-Succinyl-L-ornithine  (cytosol)
   Genes: EC950943_RS13335 or WP_000995025.1
   MetaNetX MNXR84149

27. Succinylornithine transaminase, EC 2.6.1.81
   2-Oxoglutarate + N2-Succinyl-L-ornithine -> L-glutamate + N2-Succinyl-L-glutamate 5-semialdehyde  (cytosol)
   Genes: EC950943_RS13320
   MetaNetX MNXR32423

28. Succinylglutamic semialdehyde dehydrogenase, EC 1.2.1.71
   H2O + NAD+ + N2-Succinyl-L-glutamate 5-semialdehyde -> 2 H+ + NADH + N2-Succinyl-L-glutamate  (cytosol)
   Genes: EC950943_RS13330
   MetaNetX MNXR4831

29. Succinylglutamate desuccinylase, EC 3.5.1.96
   H2O + N2-Succinyl-L-glutamate -> L-glutamate + Succinate  (cytosol)
   Genes: (EC950943_RS13340 or WP_000368529.1) or (EC950943_RS13340 or WP_000368529.1)
   MetaNetX MNXR32394

30. Carbamate kinase
   ATP + CO2 + Ammonium -> ADP + Carbamoyl phosphate + 2 H+  (cytosol)
   Genes: EC950943_RS22440 or WP_000855395.1 or WP_000661633.1 or EC950943_RS21405 or WP_000038002.1

31. N-acetylornithine carbamoyltransferase, EC 2.1.3.9
   N(2)-acetyl-L-ornithine + Carbamoyl phosphate -> N-Acetyl-L-citrulline + phosphate  (cytosol)
   Genes: EC950943_RS06865 or WP_000098609.1 or WP_000087269.1 or EC950943_RS09210
   MetaNetX MNXR8742

32. Creatinine iminohydrolase
   creatinine + H2O + H+ <-> N-Methylhydantoin + Ammonium  (cytosol)
   Genes: EC950943_RS15725 or WP_001176295.1

33. L-Erythro-4-Hydroxyglutamate:2-Oxoglutarate Aminotransferase, EC 2.6.1.1
   2-Oxoglutarate + erythro-4-hydroxy-L-glutamate(1-) -> 4-hydroxy-2-oxoglutarate(2-) + L-glutamate  (cytosol)
   Genes: EC950943_RS19410
   MetaNetX MNXR33771

34. 2-dehydro-3-deoxy-phosphogluconate aldolase, EC 4.1.2.14
   4-hydroxy-2-oxoglutarate(2-) <-> glyoxylate + Pyruvate  (cytosol)
   Genes: (EC950943_RS12810 and EC950943_RS12810) or EC950943_RS12810
   MetaNetX MNXR1487

35. gamma-glutamyl-gamma aminobutyric acid dehydrogenase, EC 1.2.1.-
   gamma-glutamyl-gamma-butyraldehyde + H2O + NADP+ <-> gamma-glutamyl-gamma aminobutyric acid + 2 H+ + NADPH  (cytosol)
   Genes: EC950943_RS15585 or (WP_000799956.1 or EC950943_RS04645)
   MetaNetX MNXR2598

36. Gamma-glutamyl-gamma aminobutyric acid dehydrogenase, NAD, EC 1.2.1.-
   gamma-glutamyl-gamma-butyraldehyde + H2O + NAD+ <-> gamma-glutamyl-gamma aminobutyric acid + 2 H+ + NADH  (cytosol)
   Genes: EC950943_RS15585 or (WP_000799956.1 or EC950943_RS04645)
   MetaNetX MNXR85589

37. methylthioadenosine nucleosidase, EC 3.2.2.16
   5-Methylthioadenosine + H2O -> 5-Methylthio-D-ribose + Adenine  (cytosol)
   Genes: EC950943_RS23425 and EC950943_RS23425
   MetaNetX MNXR3638

38. L-ProlineNADP+ 5-oxidoreductase, EC 1.5.1.2
   NADP+ + L-proline <-> 1-Pyrroline-5-carboxylate + 2 H+ + NADPH  (cytosol)
   Genes: WP_001301911.1 or EC950943_RS22120
   MetaNetX MNXR7299

39. L-ProlineNAD+ 5-Oxidoreductase, EC 1.5.1.2, 1.5.99.8
   NAD+ + L-proline -> 1-Pyrroline-5-carboxylate + 2 H+ + NADH  (cytosol)
   Genes: EC950943_RS22120 or WP_001301911.1
   Rhea 14108; KEGG R01248; MetaNetX MNXR102303

40. Proline Dehydrogenase, EC 1.5.-.-, 1.5.99.8
   FAD + L-proline -> 1-Pyrroline-5-carboxylate + FADH2 + H+  (cytosol)
   Genes: EC950943_RS18460
   KEGG R10507; MetaNetX MNXR103187

41. Proline dehydrogenase (trans-4-Hydroxy-L-proline), EC 1.5.99.8
   trans-4-hydroxy-L-proline + FAD <-> L-1-Pyrroline-3-hydroxy-5-carboxylate + FADH2 + H+  (cytosol)
   Genes: EC950943_RS18460
   MetaNetX MNXR85051

42. Glutathionylspermidine amidase, EC 3.5.1.78
   Glutathionylspermidine + H2O -> Reduced glutathione + Spermidine  (cytosol)
   Genes: EC950943_RS06605
   MetaNetX MNXR2822

43. Glutathionylspermidine synthetase, EC 6.3.1.8
   ATP + Reduced glutathione + Spermidine -> ADP + Glutathionylspermidine + H+ + phosphate  (cytosol)
   Genes: EC950943_RS06605
   MetaNetX MNXR2823

44. Spermidine acetyltransferase, EC 2.3.1.57
   Acetyl-CoA + Spermidine -> N(1)-acetylspermidinium(2+) + CoA + H+  (cytosol)
   Genes: EC950943_RS14115 or WP_001138581.1
   MetaNetX MNXR104491

45. Spermidine acetyltransferase (N8), EC 2.3.1.57, 2.6.1.29
   Acetyl-CoA + Spermidine -> CoA + H+ + N(8)-acetylspermidinium(2+)  (cytosol)
   Genes: EC950943_RS14115 or WP_001138581.1
   MetaNetX MNXR104492

Genes: EC950943_RS21965, EC950943_RS22350, WP_001301830.1, EC950943_RS01715, WP_001295507.1, EC950943_RS06865, WP_000098609.1, WP_000087269.1, EC950943_RS09210, EC950943_RS14695, WP_001286577.1, 1005408.3.5007_7.peg, EC950943_RS23600, WP_000105566.1, EC950943_RS06855, EC950943_RS20635, EC950943_RS20630, EC950943_RS22995, EC950943_RS09215, EC950943_RS24130, EC950943_RS01770, EC950943_RS19935, EC950943_RS00910, EC950943_RS06845, WP_000978640.1, WP_001295380.1, EC950943_RS02285, EC950943_RS09925, EC950943_RS13325, WP_000989419.1, EC950943_RS22440, WP_000855395.1, WP_000661633.1, EC950943_RS21405, WP_000038002.1, EC950943_RS15725, WP_001176295.1, EC950943_RS12810, EC950943_RS19410, EC950943_RS22875, EC950943_RS15585, WP_000799956.1, EC950943_RS04645, 1005408.3.405.peg, EC950943_RS06605, WP_000096047.1, EC950943_RS23425, 1005408.3.5006.peg, WP_001301911.1, EC950943_RS22120, EC950943_RS18460, EC950943_RS01810, WP_001301705.1, WP_001303670.1, EC950943_RS06215, EC950943_RS13335, WP_000995025.1, EC950943_RS13340, WP_000368529.1, EC950943_RS13330, EC950943_RS13320, EC950943_RS14115, WP_001138581.1, EC950943_RS0125750, EC950943_RS18225, EC950943_RS18220, EC950943_RS18205, WP_001021389.1, EC950943_RS18210, WP_001142971.1, EC950943_RS18230, EC950943_RS18215, WP_000966485.1

Subsystem: Arginine and proline metabolism